Cardiolipin Biosynthesis CL(13:0/a-13:0/i-14:0/i-14:0) (SMP0270704)

Organism: Mus musculus
Category: Metabolite Pathway / Metabolic

Description:
Cardiolipin (CL) is an important component of the inner mitochondrial membrane where it constitutes about 20% of the total lipid composition. It is essential for the optimal function of numerous enzymes that are involved in mitochondrial energy metabolism (Wikipedia). Cardiolipin biosynthesis occurs mainly in the mitochondria, but there also exists an alternative synthesis route for CDP-diacylglycerol that takes place in the endoplasmic reticulum. This second route may supplement this pathway. All membrane-localized enzymes are coloured dark green in the image. First, dihydroxyacetone phosphate (or glycerone phosphate) from glycolysis is used by the cytosolic enzyme glycerol-3-phosphate dehydrogenase [NAD(+)] to synthesize sn-glycerol 3-phosphate. Second, the mitochondrial outer membrane enzyme glycerol-3-phosphate acyltransferase esterifies an acyl-group to the sn-1 position of sn-glycerol 3-phosphate to form 1-acyl-sn-glycerol 3-phosphate (lysophosphatidic acid or LPA). Third, the enzyme 1-acyl-sn-glycerol-3-phosphate acyltransferase converts LPA into phosphatidic acid (PA or 1,2-diacyl-sn-glycerol 3-phosphate) by esterifying an acyl-group to the sn-2 position of the glycerol backbone. PA is then transferred to the inner mitochondrial membrane to continue cardiolipin synthesis. Fourth, magnesium-dependent phosphatidate cytidylyltransferase catalyzes the conversion of PA into CDP-diacylglycerol. Fifth, CDP-diacylglycerol--glycerol-3-phosphate 3-phosphatidyltransferase synthesizes phosphatidylglycerophosphate (PGP). Sixth, phosphatidylglycerophosphatase and protein-tyrosine phosphatase dephosphorylates PGP to form phosphatidylglycerol (PG). Last, cardiolipin synthase catalyzes the synthesis of cardiolipin by transferring a phosphatidyl group from a second CDP-diacylglycerol to PG. It requires a divalent metal cation cofactor.

References:
PMID 3027100, PMID 3755721, PMID 3015943, PMID 1721057, PMID 16682971, PMID 16141072